SRR9220682.asm1 (Gibbons-Lab/2021_microbiome_course_data): Fructose and mannose metabolism
Organism: an organism or community that the file does not name
10 reactions and 12 genes.
The model file names no subsystems; reactions are grouped by the subsystem or pathway that their identifiers have in BiGG, VMH, KEGG or MetaCyc, so a group may be only a fragment of its pathway.

1. A6PAG
   ATP + D-Galactose => ADP + D-Galactose 6-phosphate + H+  (cytosol)
   Genes: k141_6_11

2. A6PAG2
   ATP + Beta D-Galactose => ADP + D-Galactose 6-phosphate + H+  (cytosol)
   Genes: k141_6_11

3. ABFPT2
   ATP + Beta-D-fructose => ADP + D-Fructose 6-phosphate + H+  (cytosol)

4. CD6P
   CTP + D-Fructose 6-phosphate => CDP + D-Fructose 1,6-bisphosphate + H+  (cytosol)
   Genes: k141_17_61 or k141_93_11

5. ID6P
   D-Fructose 6-phosphate + ITP => D-Fructose 1,6-bisphosphate + H+ + IDP  (cytosol)
   Genes: k141_17_61 or k141_93_11

6. UTP:D-fructose-6-phosphate 1-phosphotransferase EC:2.7.1.11
   D-Fructose 6-phosphate + UTP => D-Fructose 1,6-bisphosphate + H+ + UDP  (cytosol)
   Genes: k141_17_61 or k141_93_11
   MetaNetX MNXR105312

7. DGAK
   Alpha D-glucose => D-Fructose  (cytosol)
   Genes: k141_68_169

8. D Fructose 1 phosphate D glyceraldehyde 3 phosphate lyase, EC 4.1.2.13
   D-Fructose 1-phosphate <=> Dihydroxyacetone phosphate + D-Glyceraldehyde  (cytosol)
   Genes: k141_47_134 or k141_74_7
   Rhea 30851, 30852; KEGG R02568; MetaNetX MNXR99460

9. Mannose 1 phosphate guanylyltransferase, EC 2.7.7.13
   GTP + H+ + D-Mannose 1-phosphate => GDP-D-mannose + Diphosphate  (cytosol)
   Genes: k141_112_35 or k141_112_40 or k141_96_217
   Rhea 15229, 15230; KEGG R00885; MetaNetX MNXR101375

10. D sorbitol dehydrogenase  D fructose producing, EC 1.1.1.14, 1.1.1.15
   NAD+ + D-Sorbitol => D-Fructose + H+ + NADH  (cytosol)
   Genes: k141_1_2 or k141_31_74 or k141_47_137
   Rhea 33031, 33032; KEGG R00875; MetaNetX MNXR104283

Genes: k141_6_11, k141_17_61, k141_93_11, k141_68_169, k141_47_134, k141_74_7, k141_112_35, k141_112_40, k141_96_217, k141_1_2, k141_31_74, k141_47_137